Biosynthesis of secondary metabolites - Weissella koreensis
KEGG pathway wko01110
Organism: Weissella koreensis (Prokaryotes > Bacteria > Bacilli > Weissella)
Projected from a reference pathway through KEGG orthologs, so not all of it need apply to this organism.
Class: Pathway map

[dTDP-L-Rha biosynthesis, Glc-1P => dTDP-L-Rha (module M00793, complete in this genome)]
1. D-Glucose 1-phosphate <=> dTDP-glucose. dTTP + D-Glucose 1-phosphate <=> Diphosphate + dTDP-glucose (R02328, EC 2.7.7.24). Catalysed by glucose-1-phosphate thymidylyltransferase: WKK_02425.
2. dTDP-glucose <=> dTDP-4-oxo-6-deoxy-D-glucose. dTDP-glucose <=> dTDP-4-oxo-6-deoxy-D-glucose + H2O (R06513, EC 4.2.1.46). Catalysed by dTDP-glucose 4,6-dehydratase: WKK_02415.
3. dTDP-4-oxo-6-deoxy-D-glucose <=> dTDP-4-dehydro-beta-L-rhamnose (R06514, EC 5.1.3.13). Catalysed by dTDP-4-dehydrorhamnose 3,5-epimerase: WKK_02420.
4. dTDP-4-dehydro-beta-L-rhamnose <=> dTDP-L-rhamnose. dTDP-L-rhamnose + NADP+ <=> dTDP-4-dehydro-beta-L-rhamnose + NADPH + H+ (R02777, EC 1.1.1.133). Catalysed by dTDP-4-dehydrorhamnose reductase: WKK_02410.

[C10-C20 isoprenoid biosynthesis, bacteria (module M00364, complete in this genome)]
1. Dimethylallyl diphosphate + Isopentenyl diphosphate <=> Geranyl diphosphate. Dimethylallyl diphosphate + Isopentenyl diphosphate <=> Diphosphate + Geranyl diphosphate (R01658, EC 2.5.1.1). Catalysed by geranylgeranyl diphosphate synthase, type II: WKK_01580.
2. Geranyl diphosphate + Isopentenyl diphosphate <=> trans,trans-Farnesyl diphosphate. Geranyl diphosphate + Isopentenyl diphosphate <=> Diphosphate + trans,trans-Farnesyl diphosphate (R02003, EC 2.5.1.10). Catalysed by geranylgeranyl diphosphate synthase, type II: WKK_01580.
3. trans,trans-Farnesyl diphosphate + Isopentenyl diphosphate <=> Geranylgeranyl diphosphate. trans,trans-Farnesyl diphosphate + Isopentenyl diphosphate <=> Diphosphate + Geranylgeranyl diphosphate (R02061, EC 2.5.1.29). Catalysed by geranylgeranyl diphosphate synthase, type II: WKK_01580.

[C5 isoprenoid biosynthesis, mevalonate pathway (module M00095, partly present)]
1. Acetyl-CoA <=> Acetoacetyl-CoA. 2 Acetyl-CoA <=> CoA + Acetoacetyl-CoA (R00238, EC 2.3.1.9). Catalysed by acetyl-CoA C-acetyltransferase: WKK_06520.
2. Acetoacetyl-CoA + Acetyl-CoA <=> (S)-3-Hydroxy-3-methylglutaryl-CoA. (S)-3-Hydroxy-3-methylglutaryl-CoA + CoA <=> Acetyl-CoA + H2O + Acetoacetyl-CoA (R01978, EC 2.3.3.10). Catalysed by hydroxymethylglutaryl-CoA synthase: WKK_05715.
3. (S)-3-Hydroxy-3-methylglutaryl-CoA <=> (R)-Mevalonate. Reaction R02082. No gene is listed for this step.
4. (R)-Mevalonate <=> (R)-5-Phosphomevalonate. ATP + (R)-Mevalonate <=> ADP + (R)-5-Phosphomevalonate (R02245, EC 2.7.1.36). Catalysed by mevalonate kinase: WKK_06220.
5. (R)-5-Phosphomevalonate <=> (R)-5-Diphosphomevalonate. ATP + (R)-5-Phosphomevalonate <=> ADP + (R)-5-Diphosphomevalonate (R03245, EC 2.7.4.2). Catalysed by phosphomevalonate kinase: WKK_06210.
6. (R)-5-Diphosphomevalonate <=> Isopentenyl diphosphate. ATP + (R)-5-Diphosphomevalonate <=> ADP + Orthophosphate + Isopentenyl diphosphate + CO2 (R01121, EC 4.1.1.33). Catalysed by diphosphomevalonate decarboxylase: WKK_06215.
7. Isopentenyl diphosphate <=> Dimethylallyl diphosphate (R01123, EC 5.3.3.2). Catalysed by isopentenyl-diphosphate Delta-isomerase: WKK_06205.

[Ornithine-ammonia cycle (module M00978, partly present)]
1. Ammonia <=> L-Glutamine. ATP + L-Glutamate + Ammonia <=> ADP + Orthophosphate + L-Glutamine (R00253, EC 6.3.1.2). Catalysed by glutamine synthetase: WKK_04720.
2. L-Glutamine <=> Carbamoyl phosphate. 2 ATP + L-Glutamine + HCO3- + H2O <=> 2 ADP + Orthophosphate + L-Glutamate + Carbamoyl phosphate (R00575, EC 6.3.5.5). Catalysed by carbamoyl-phosphate synthase large subunit: WKK_06175; carbamoyl-phosphate synthase small subunit: WKK_06170.
3. Carbamoyl phosphate <=> L-Citrulline. Carbamoyl phosphate + L-Ornithine <=> Orthophosphate + L-Citrulline (R01398, EC 2.1.3.3). Catalysed by ornithine carbamoyltransferase: WKK_03975.
4. L-Citrulline <=> N-(L-Arginino)succinate. Reaction R01954. No gene is listed for this step.
5. N-(L-Arginino)succinate <=> L-Arginine. Reaction R01086. No gene is listed for this step.
6. L-Arginine <=> CO2 + Ammonia. Reaction R13308. No gene is listed for this step.

[Further reactions]
  (S)-3-Hydroxy-3-methylglutaryl-CoA <=> (R)-Mevalonate. (R)-Mevalonate + CoA + 2 NAD+ <=> (S)-3-Hydroxy-3-methylglutaryl-CoA + 2 NADH + 2 H+ (R02081, EC 1.1.1.88). Catalysed by hydroxymethylglutaryl-CoA reductase: WKK_03895.
  Glycine <=> L-Serine. 5,10-Methylenetetrahydrofolate + Glycine + H2O <=> Tetrahydrofolate + L-Serine (R00945, EC 2.1.2.1). Catalysed by glycine hydroxymethyltransferase: WKK_02910.
  Glycine <=> Ammonia. Glycine + Tetrahydrofolate + NAD+ <=> 5,10-Methylenetetrahydrofolate + Ammonia + CO2 + NADH + H+ (R01221, EC 1.4.1.27). Catalysed by dihydrolipoyl dehydrogenase: WKK_06350.
  5-Amino-6-(5'-phospho-D-ribitylamino)uracil <=> 5-Amino-6-(1-D-ribitylamino)uracil. 5-Amino-6-(5'-phospho-D-ribitylamino)uracil + H2O <=> 5-Amino-6-(1-D-ribitylamino)uracil + Orthophosphate (R07280, EC 3.1.3.104). Catalysed by 5-amino-6-(5-phospho-D-ribitylamino)uracil phosphatase: WKK_05505.
  Riboflavin <=> FMN. ATP + Riboflavin <=> ADP + FMN (R00549, EC 2.7.1.26). Catalysed by riboflavin kinase / FMN adenylyltransferase: WKK_05785.
  FMN <=> FAD. ATP + FMN <=> Diphosphate + FAD (R00161, EC 2.7.7.2). Catalysed by riboflavin kinase / FMN adenylyltransferase: WKK_05785.
  D-Fructose 6-phosphate <=> D-Mannose 6-phosphate. D-Mannose 6-phosphate <=> D-Fructose 6-phosphate (R00772, EC 5.3.1.8). Catalysed by mannose-6-phosphate isomerase: WKK_03240.
  4-(Cytidine 5'-diphospho)-2-C-methyl-D-erythritol <=> 2-Phospho-4-(cytidine 5'-diphospho)-2-C-methyl-D-erythritol. 4-(Cytidine 5'-diphospho)-2-C-methyl-D-erythritol + ATP <=> 2-Phospho-4-(cytidine 5'-diphospho)-2-C-methyl-D-erythritol + ADP (R05634, EC 2.7.1.148). Catalysed by 4-diphosphocytidyl-2-C-methyl-D-erythritol kinase: ipk (WKK_04765).
  Anthraniloyl-CoA <=> 2-Methylquinolin-4-ol. Anthraniloyl-CoA + 2 Malonyl-CoA <=> 2-Methylquinolin-4-ol + 3 CO2 + 3 CoA (R12049, EC 2.3.1.-). Catalysed by acyl carrier protein: acpP (WKK_00605).
  L-Methionine <=> S-Adenosyl-L-methionine. Orthophosphate + Diphosphate + S-Adenosyl-L-methionine <=> ATP + L-Methionine + H2O (R00177, EC 2.5.1.6). Catalysed by S-adenosylmethionine synthetase: WKK_03065.
  trans,trans-Farnesyl diphosphate <=> di-trans,poly-cis-Undecaprenyl diphosphate. trans,trans-Farnesyl diphosphate + 8 Isopentenyl diphosphate <=> di-trans,poly-cis-Undecaprenyl diphosphate + 8 Diphosphate (R06447, EC 2.5.1.31). Catalysed by undecaprenyl diphosphate synthase: WKK_04820.
  Malonyl-CoA <=> Dodecanoyl-[acyl-carrier protein]. Malonyl-CoA + Acetyl-CoA <=> Dodecanoyl-[acyl-carrier protein] (R11671). Catalysed by 3-oxoacyl-[acyl-carrier protein] reductase: fabG (WKK_04750).
  Pyruvate <=> Phosphoenolpyruvate. ATP + Pyruvate <=> ADP + Phosphoenolpyruvate (R00200, EC 2.7.1.40). Catalysed by pyruvate kinase: WKK_01750.
  Pyruvate <=> Acetyl-CoA. Pyruvate + CoA + NAD+ <=> Acetyl-CoA + CO2 + NADH + H+ (R00209, EC 1.2.1.104). Catalysed by pyruvate dehydrogenase E1 component subunit alpha: WKK_06335; pyruvate dehydrogenase E1 component subunit beta: WKK_06340; dihydrolipoyl dehydrogenase: WKK_06350; pyruvate dehydrogenase E2 component (dihydrolipoyllysine-residue acetyltransferase): WKK_06345.
  Dimethylallyl diphosphate <=> tRNA containing 6-isopentenyladenosine. Dimethylallyl diphosphate + tRNA adenine <=> Diphosphate + tRNA containing 6-isopentenyladenosine (R01122, EC 2.5.1.75). Catalysed by tRNA dimethylallyltransferase: WKK_04710.
  Menaquinone <=> Menaquinol. Menaquinone + H+ + NADH <=> Menaquinol + NAD+ (R02964, EC 1.6.5.2). Catalysed by NAD(P)H dehydrogenase (quinone): WKK_03590; NAD(P)H dehydrogenase (quinone): WKK_03465, WKK_03505, WKK_03745.
  Phylloquinol <=> Phylloquinone. Phylloquinone + NADH + H+ <=> Phylloquinol + NAD+ (R03816, EC 1.6.5.2). Catalysed by NAD(P)H dehydrogenase (quinone): WKK_03590; NAD(P)H dehydrogenase (quinone): WKK_03465, WKK_03505, WKK_03745.
  Diacetyl <=> (S)-Acetoin. Diacetyl + NADH + H+ <=> (S)-Acetoin + NAD+ (R09078, EC 1.1.1.304). Catalysed by meso-butanediol dehydrogenase / (S,S)-butanediol dehydrogenase / diacetyl reductase: WKK_02035.
  2-Oxoglutarate <=> Succinyl-CoA. 2-Oxoglutarate + CoA + NAD+ <=> Succinyl-CoA + CO2 + NADH + H+ (R08549, EC 1.2.1.105). Catalysed by dihydrolipoyl dehydrogenase: WKK_06350.
  3-Phospho-D-glycerate <=> 3-Phospho-D-glyceroyl phosphate. ATP + 3-Phospho-D-glycerate <=> ADP + 3-Phospho-D-glyceroyl phosphate (R01512, EC 2.7.2.3). Catalysed by phosphoglycerate kinase: pgk (WKK_05245).
  3-Phospho-D-glycerate <=> 3-Phosphonooxypyruvate. 3-Phospho-D-glycerate + NAD+ <=> 3-Phosphonooxypyruvate + NADH + H+ (R01513, EC 1.1.1.95). Catalysed by D-3-phosphoglycerate dehydrogenase / 2-oxoglutarate reductase: WKK_02200.
  D-Glycerate <=> 2-Phospho-D-glycerate. D-Glycerate + ATP <=> 2-Phospho-D-glycerate + ADP (R08572, EC 2.7.1.165). Catalysed by glycerate 2-kinase: WKK_02040.
  2-Phospho-D-glycerate <=> Phosphoenolpyruvate. 2-Phospho-D-glycerate <=> Phosphoenolpyruvate + H2O (R00658, EC 4.2.1.11). Catalysed by enolase 1/2/3: eno (WKK_05215).
  2-Phospho-D-glycerate <=> 3-Phospho-D-glycerate (R01518, EC 5.4.2.11). Catalysed by 2,3-bisphosphoglycerate-dependent phosphoglycerate mutase: WKK_02310.
  Ammonia <=> Carbamoyl phosphate. ATP + Ammonia + HCO3- <=> ADP + Carbamoyl phosphate + H2O (R00150, EC 2.7.2.2). Catalysed by carbamate kinase: WKK_03985.
  Ammonia <=> L-Glutamine. L-Glutamine + H2O <=> L-Glutamate + Ammonia (R00256, EC 6.3.5.5). Catalysed by carbamoyl-phosphate synthase large subunit: WKK_06175; carbamoyl-phosphate synthase small subunit: WKK_06170.
  L-Proline <=> (S)-1-Pyrroline-5-carboxylate. L-Proline + NAD+ <=> (S)-1-Pyrroline-5-carboxylate + NADH + H+ (R01248, EC 1.5.1.2). Catalysed by pyrroline-5-carboxylate reductase: WKK_02240.
  L-Proline <=> (S)-1-Pyrroline-5-carboxylate. L-Proline + NADP+ <=> (S)-1-Pyrroline-5-carboxylate + NADPH + H+ (R01251, EC 1.5.1.2). Catalysed by pyrroline-5-carboxylate reductase: WKK_02240.
  ATP + Glycerol <=> ADP + sn-Glycerol 3-phosphate (R00847, EC 2.7.1.30). Catalysed by glycerol kinase: WKK_00760, glpK (WKK_02540).
  Phosphatidate <=> CDP-diacylglycerol. CTP + Phosphatidate <=> Diphosphate + CDP-diacylglycerol (R01799, EC 2.7.7.41). Catalysed by phosphatidate cytidylyltransferase: WKK_04825.
  Phosphatidate <=> 1-Acyl-sn-glycerol 3-phosphate. Phosphatidate + CoA <=> 1-Acyl-sn-glycerol 3-phosphate + Acyl-CoA (R02241, EC 2.3.1.51). Catalysed by 1-acyl-sn-glycerol-3-phosphate acyltransferase: WKK_05910.
  1,2-Diacyl-sn-glycerol <=> Phosphatidate. ATP + 1,2-Diacyl-sn-glycerol <=> ADP + Phosphatidate (R02240, EC 2.7.1.107). Catalysed by diacylglycerol kinase (ATP): WKK_05530.
  ADP <=> ATP. ATP + NDP <=> ADP + Nucleoside triphosphate (R00331, EC 2.7.4.6). Catalysed by nucleoside-diphosphate kinase: WKK_00345.
  sn-Glycerol 3-phosphate <=> Glycerone phosphate. sn-Glycerol 3-phosphate + NAD+ <=> Glycerone phosphate + NADH + H+ (R00842, EC 1.1.1.94). Catalysed by glycerol-3-phosphate dehydrogenase (NAD(P)+): gpsA (WKK_05180).
  sn-Glycerol 3-phosphate <=> Glycerone phosphate. sn-Glycerol 3-phosphate + NADP+ <=> Glycerone phosphate + NADPH + H+ (R00844, EC 1.1.1.94). Catalysed by glycerol-3-phosphate dehydrogenase (NAD(P)+): gpsA.
  sn-Glycerol 3-phosphate <=> 1-Acyl-sn-glycerol 3-phosphate. Acyl phosphate + sn-Glycerol 3-phosphate <=> 1-Acyl-sn-glycerol 3-phosphate + Orthophosphate (R12241, EC 2.3.1.275). Catalysed by acyl phosphate:glycerol-3-phosphate acyltransferase: WKK_05880.
  D-Ribulose 5-phosphate <=> D-Xylulose 5-phosphate (R01529, EC 5.1.3.1). Catalysed by ribulose-phosphate 3-epimerase: WKK_00680.
  D-Fructose 1,6-bisphosphate <=> Glycerone phosphate + D-Glyceraldehyde 3-phosphate (R01068, EC 4.1.2.13). Catalysed by fructose-bisphosphate aldolase, class II: WKK_00305.
  D-Glyceraldehyde 3-phosphate <=> Glycerone phosphate (R01015, EC 5.3.1.1). Catalysed by triosephosphate isomerase (TIM): tpiA (WKK_05210).
  D-Glyceraldehyde 3-phosphate <=> 3-Phospho-D-glyceroyl phosphate. D-Glyceraldehyde 3-phosphate + Orthophosphate + NAD+ <=> 3-Phospho-D-glyceroyl phosphate + NADH + H+ (R01061, EC 1.2.1.12). Catalysed by glyceraldehyde 3-phosphate dehydrogenase (phosphorylating): WKK_05240.
  D-Ribose 5-phosphate <=> 5-Phospho-alpha-D-ribose 1-diphosphate. ATP + D-Ribose 5-phosphate <=> AMP + 5-Phospho-alpha-D-ribose 1-diphosphate (R01049, EC 2.7.6.1). Catalysed by ribose-phosphate pyrophosphokinase: WKK_02525, WKK_05495.
  D-Ribose 5-phosphate <=> D-Ribulose 5-phosphate (R01056, EC 5.3.1.6). Catalysed by ribose 5-phosphate isomerase A: WKK_04160.
  2-Oxoadipate <=> Glutaryl-CoA. 2-Oxoadipate + CoA + NAD+ <=> Glutaryl-CoA + CO2 + NADH + H+ (R01933, EC 1.2.1.-). Catalysed by dihydrolipoyl dehydrogenase: WKK_06350.
  L-Arginine <=> L-Citrulline. L-Arginine + H2O <=> L-Citrulline + Ammonia (R00552, EC 3.5.3.6). Catalysed by arginine deiminase: WKK_03970.
  D-Glucose 1-phosphate <=> alpha-D-Glucose 6-phosphate (R00959, EC 5.4.2.2). Catalysed by phosphoglucomutase: WKK_00655.
  alpha-D-Glucose 6-phosphate <=> beta-D-Glucose 6-phosphate (R02739, EC 5.3.1.9). Catalysed by glucose-6-phosphate isomerase: pgi (WKK_05075).
  beta-D-Glucose 6-phosphate <=> D-Glucono-1,5-lactone 6-phosphate. beta-D-Glucose 6-phosphate + NADP+ <=> D-Glucono-1,5-lactone 6-phosphate + NADPH + H+ (R02736, EC 1.1.1.363, 1.1.1.49). Catalysed by glucose-6-phosphate 1-dehydrogenase: WKK_02545.
  D-Glucono-1,5-lactone 6-phosphate <=> 6-Phospho-D-gluconate. D-Glucono-1,5-lactone 6-phosphate + H2O <=> 6-Phospho-D-gluconate (R02035, EC 3.1.1.31). Catalysed by 6-phosphogluconolactonase: WKK_05535.
  6-Phospho-D-gluconate <=> D-Ribulose 5-phosphate. 6-Phospho-D-gluconate + NADP+ <=> D-Ribulose 5-phosphate + CO2 + NADPH + H+ (R01528, EC 1.1.1.44). Catalysed by 6-phosphogluconate dehydrogenase: WKK_02975, WKK_04190.
  6-Phospho-D-gluconate <=> D-Ribulose 5-phosphate. 6-Phospho-D-gluconate + NAD+ <=> D-Ribulose 5-phosphate + CO2 + NADH + H+ (R10221, EC 1.1.1.343). Catalysed by 6-phosphogluconate dehydrogenase: WKK_02975, WKK_04190.
  beta-D-Glucose 6-phosphate <=> D-Glucono-1,5-lactone 6-phosphate. beta-D-Glucose 6-phosphate + NAD+ <=> D-Glucono-1,5-lactone 6-phosphate + NADH + H+ (R10907, EC 1.1.1.363). Catalysed by glucose-6-phosphate 1-dehydrogenase: WKK_02545.
  alpha-D-Glucose 6-phosphate <=> beta-D-Fructose 6-phosphate (R02740, EC 5.3.1.9). Catalysed by glucose-6-phosphate isomerase: pgi.
  alpha-D-Glucose 6-phosphate <=> D-Fructose 6-phosphate (R13199, EC 5.3.1.9). Catalysed by glucose-6-phosphate isomerase: pgi.
  D-Glucose 1-phosphate <=> D-Glucose 6-phosphate (R08639, EC 5.4.2.2). Catalysed by phosphoglucomutase: WKK_00655.
  D-Glucose 6-phosphate <=> D-Glucose. ATP + D-Glucose <=> ADP + D-Glucose 6-phosphate (R00299, EC 2.7.1.2). Catalysed by glucokinase: WKK_04685.
  D-Gluconic acid <=> 6-Phospho-D-gluconate. ATP + D-Gluconic acid <=> ADP + 6-Phospho-D-gluconate (R01737, EC 2.7.1.12). Catalysed by gluconokinase: WKK_05810.
  D-Glucose 6-phosphate <=> D-Fructose 6-phosphate (R00771, EC 5.3.1.9). Catalysed by glucose-6-phosphate isomerase: pgi.
  1D-myo-Inositol 3-phosphate <=> myo-Inositol. 1D-myo-Inositol 3-phosphate + H2O <=> myo-Inositol + Orthophosphate (R01187, EC 3.1.3.25). Catalysed by myo-inositol-1(or 4)-monophosphatase: WKK_00475.
  Penicillin <=> 6-Aminopenicillanate. Penicillin + H2O <=> Carboxylate + 6-Aminopenicillanate (R02170, EC 3.5.1.11). Catalysed by penicillin V amidase: WKK_03790.
  AMP <=> ADP. ATP + AMP <=> 2 ADP (R00127, EC 2.7.4.3). Catalysed by adenylate kinase: WKK_02615.
  Xanthosine 5'-phosphate <=> Xanthine. Xanthosine 5'-phosphate + Diphosphate <=> Xanthine + 5-Phospho-alpha-D-ribose 1-diphosphate (R02142, EC 2.4.2.22, 2.4.2.8). Catalysed by hypoxanthine phosphoribosyltransferase: WKK_04130, WKK_04800; xanthine phosphoribosyltransferase: WKK_04270.
  Xanthosine <=> Xanthine. Xanthosine + Orthophosphate <=> Xanthine + alpha-D-Ribose 1-phosphate (R02297, EC 2.4.2.1). Catalysed by purine-nucleoside phosphorylase: WKK_04250.
  L-Asparagine <=> L-Aspartate. L-Asparagine + H2O <=> L-Aspartate + Ammonia (R00485, EC 3.5.1.1). Catalysed by L-asparaginase: WKK_04055.
  Ethanol <=> Acetaldehyde. Ethanol + NAD+ <=> Acetaldehyde + NADH + H+ (R00754, EC 1.1.1.1). Catalysed by acetaldehyde dehydrogenase / alcohol dehydrogenase: WKK_04280; alcohol dehydrogenase, propanol-preferring: WKK_02580.
  alpha-D-Glucose <=> beta-D-Glucose (R01602, EC 5.1.3.3). Catalysed by aldose 1-epimerase: WKK_05070.
  beta-D-Glucose <=> beta-D-Glucose 6-phosphate. ATP + beta-D-Glucose <=> ADP + beta-D-Glucose 6-phosphate (R01600, EC 2.7.1.2). Catalysed by glucokinase: WKK_04685.
  alpha-D-Glucose <=> alpha-D-Glucose 6-phosphate. ATP + alpha-D-Glucose <=> ADP + alpha-D-Glucose 6-phosphate (R01786, EC 2.7.1.2). Catalysed by glucokinase: WKK_04685.
  (R,R)-Butane-2,3-diol <=> (R)-Acetoin. (R,R)-Butane-2,3-diol + NAD+ <=> (R)-Acetoin + NADH + H+ (R02946, EC 1.1.1.4). Catalysed by meso-butanediol dehydrogenase / (S,S)-butanediol dehydrogenase / diacetyl reductase: WKK_02035.
  (S,S)-Butane-2,3-diol <=> (S)-Acetoin. (S,S)-Butane-2,3-diol + NAD+ <=> (S)-Acetoin + NADH + H+ (R03707, EC 1.1.1.76). Catalysed by meso-butanediol dehydrogenase / (S,S)-butanediol dehydrogenase / diacetyl reductase: WKK_02035.
  Aminoimidazole ribotide <=> 5-Carboxyamino-1-(5-phospho-D-ribosyl)imidazole. ATP + Aminoimidazole ribotide + HCO3- <=> ADP + Orthophosphate + 5-Carboxyamino-1-(5-phospho-D-ribosyl)imidazole (R07404, EC 6.3.4.18). Catalysed by 5-(carboxyamino)imidazole ribonucleotide synthase: WKK_05580.
  1-(5'-Phosphoribosyl)-5-amino-4-(N-succinocarboxamide)-imidazole <=> 1-(5'-Phosphoribosyl)-5-amino-4-imidazolecarboxamide. 1-(5'-Phosphoribosyl)-5-amino-4-(N-succinocarboxamide)-imidazole <=> Fumarate + 1-(5'-Phosphoribosyl)-5-amino-4-imidazolecarboxamide (R04559, EC 4.3.2.2). Catalysed by adenylosuccinate lyase: WKK_05980.
  N6-Acetyl-LL-2,6-diaminoheptanedioate <=> N-Acetyl-L-2-amino-6-oxopimelate. N6-Acetyl-LL-2,6-diaminoheptanedioate + 2-Oxoglutarate <=> N-Acetyl-L-2-amino-6-oxopimelate + L-Glutamate (R04467, EC 2.6.1.-). Catalysed by aminotransferase: WKK_05415.
  meso-2,3-Butanediol <=> (R)-Acetoin. meso-2,3-Butanediol + NAD+ <=> (R)-Acetoin + NADH + H+ (R10505, EC 1.1.1.-). Catalysed by meso-butanediol dehydrogenase / (S,S)-butanediol dehydrogenase / diacetyl reductase: WKK_02035.
  UDP-glucose <=> D-Glucose 1-phosphate. UTP + D-Glucose 1-phosphate <=> Diphosphate + UDP-glucose (R00289, EC 2.7.7.9). Catalysed by UTP--glucose-1-phosphate uridylyltransferase: WKK_05185.
  Enzyme N6-(dihydrolipoyl)lysine + NAD+ <=> Enzyme N6-(lipoyl)lysine + NADH + H+ (R07618, EC 1.8.1.4). Catalysed by dihydrolipoyl dehydrogenase: WKK_06350.

[Other genes on the map]
  WKK_00610: putative glycerol-3-phosphate acyltransferase PlsX [K03621; EC 2.3.1.274]

[Modules complete in this genome]
  C10-C20 isoprenoid biosynthesis, bacteria (M00364)
  dTDP-L-Rha biosynthesis, Glc-1P => dTDP-L-Rha (M00793)
